Valine, leucine, and isoleucine metabolism in an organism or community that the file does not name
Subsystem of SRR9274967.asm1 (Gibbons-Lab/2021_microbiome_course_data), a genome-scale metabolic model of an organism or community that the file does not name. It holds 21 reactions and 16 genes.
The model file names no subsystems; reactions are grouped by the subsystem or pathway that their identifiers have in BiGG, VMH, KEGG or MetaCyc, so a group may be only a fragment of its pathway.

- (S)-3-Hydroxyisobutyryl-CoA + H2O -> 3-Hydroxy-2-methylpropanoate + CoA + H+ in the cytosol. 3-hydroxyisobutyryl-CoA hydrolase (EC 3.1.2.4), no gene assigned. MetaNetX MNXR137943.
- 2 Isobutyryl-CoA + O2 -> 2 2-Methylprop-2-enoyl-CoA + 2 H2O in the cytosol. Acyl CoA dehydrogenase  isobutyryl CoA (EC 1.3.99.2), no gene assigned. MetaNetX MNXR95362.
- (R)-2,3-Dihydroxy-3-methylbutanoate -> 3-Methyl-2-oxobutanoate + H2O in the cytosol. Dihydroxy-acid dehydratase (2,3-dihydroxy-3-methylbutanoate) (EC 4.2.1.9), encoded by k141_22_61. Rhea 24809, 24810; KEGG R04441; MetaNetX MNXR97358.
- 3-Methyl-2-oxobutanoate + Acetyl-CoA + H2O -> 3-Carboxy-3-hydroxy-4-methylpentanoate + CoA + H+ in the cytosol. 2-isopropylmalate synthase (EC 2.3.3.13), encoded by k141_20_21. Rhea 21524, 21525; KEGG R01213; MetaNetX MNXR100879.
- 2-Isopropylmaleate + H2O <-> 3-Carboxy-3-hydroxy-4-methylpentanoate in the cytosol. 2-isopropylmalate hydratase (EC 4.2.1.33), encoded by k141_40_27 or k141_40_28 or (k141_40_27 and k141_40_28). Rhea 16293, 16294; KEGG R03968; MetaNetX MNXR100826.
- 2-Oxoglutarate + L-Valine <-> 3-Methyl-2-oxobutanoate + L-Glutamate in the cytosol. Valine transaminase (EC 2.6.1.42, 2.6.1.6), encoded by k141_56_83. Rhea 24813, 24814; KEGG R01214; MetaNetX MNXR96230.
- 3-Methyl-2-oxobutanoate + L-Alanine <-> Pyruvate + L-Valine in the cytosol. Valine-pyruvate aminotransferase (EC 2.6.1.66), encoded by k141_37_184 or k141_46_41. Rhea 22912, 22913; KEGG R01215; MetaNetX MNXR105217.
- 2-Oxobutanoate + H+ + Pyruvate -> (S)-2-Aceto-2-hydroxybutanoate + CO2 in the cytosol. 2-aceto-2-hydroxybutanoate synthase (EC 2.2.1.6), encoded by k141_3_196 or k141_3_197 or (k141_3_196 and k141_3_197). Rhea 27654, 27655; KEGG R08648; MetaNetX MNXR95260.
- (S)-2-Aceto-2-hydroxybutanoate + H+ + NADPH <-> (R)-2,3-Dihydroxy-3-methylpentanoate + NADP+ in the cytosol. Ketol-acid reductoisomerase (2-Acetolactate) (EC 1.1.1.86), encoded by k141_20_60 or k141_20_61. Rhea 13493, 13494; MetaNetX MNXR100902.
- (R)-2,3-Dihydroxy-3-methylpentanoate -> (S)-3-Methyl-2-oxopentanoate + H2O in the cytosol. Dihydroxy-acid dehydratase (2,3-dihydroxy-3-methylpentanoate) (EC 4.2.1.9), encoded by k141_22_61. Rhea 27694, 27695; KEGG R05070; MetaNetX MNXR97359.
- 2-Oxoglutarate + L-Isoleucine <-> (S)-3-Methyl-2-oxopentanoate + L-Glutamate in the cytosol. Isoleucine transaminase (EC 2.6.1.42), encoded by k141_56_83. Rhea 24801, 24802; KEGG R02199; MetaNetX MNXR96228.
- 2-Oxoglutarate + L-Leucine <-> 4-Methyl-2-oxopentanoate + L-Glutamate in the cytosol. Leucine transaminase (EC 2.6.1.42, 2.6.1.6, 2.6.1.67), encoded by k141_56_83. Rhea 18321, 18322; KEGG R01090; MetaNetX MNXR96229.
- H+ + 2 Pyruvate -> (S)-2-Acetolactate + CO2 in the cytosol. Acetolactate synthase (EC 2.2.1.6), encoded by k141_3_196 or k141_3_197 or (k141_3_196 and k141_3_197). Rhea 25249, 25250; KEGG R00226; MetaNetX MNXR95271.
- (R)-2,3-Dihydroxy-3-methylbutanoate + NADP+ <-> (S)-2-Acetolactate + H+ + NADPH in the cytosol. Ketol-acid reductoisomerase (2,3-dihydroxy-3-methylbutanoate) (EC 1.1.1.383, 1.1.1.86), encoded by k141_20_60 or k141_20_61. Rhea 22068, 22069; KEGG R04439; MetaNetX MNXR97523.
- 2 methylbutyraldehyde + NADH <-> H+ + Isobutanol + NAD+ in the cytosol. IBHH, encoded by k141_39_24 or k141_45_51.
- 3-Carboxy-2-hydroxy-4-methylpentanoate + NAD+ -> 3-Carboxy-4-methyl-2-oxopentanoate + H+ + NADH in the cytosol. 3-isopropylmalate dehydrogenase (EC 1.1.1.85), encoded by k141_30_49. Rhea 10892, 10893; KEGG R04426; MetaNetX MNXR100878.
- 3-Carboxy-4-methyl-2-oxopentanoate + H+ -> 4-Methyl-2-oxopentanoate + CO2 in the cytosol. 2-Oxo-4-methyl-3-carboxypentanoate decarboxylation (EC 1.1.1.85), encoded by k141_30_49 (can also be spontaneous). Rhea 25078, 25079; KEGG R01652; MetaNetX MNXR102180.
- 3-Carboxy-2-hydroxy-4-methylpentanoate <-> 2-Isopropylmaleate + H2O in the cytosol. 3-isopropylmalate dehydratase (EC 4.2.1.33), encoded by k141_40_27 or k141_40_28 or (k141_40_27 and k141_40_28). Rhea 10676, 10677; KEGG R04001; MetaNetX MNXR100827.
- 2-Methyl-3-oxopropanoate + CoA + NAD+ -> CO2 + NADH + Propanoyl-CoA in the cytosol. Methylmalonate semialdehyde dehydrogenase (EC 1.2.1.27), no gene assigned. KEGG R00922; MetaNetX MNXR101662.
- L-Threonine -> 2-Oxobutanoate + Ammonium in the cytosol. L-threonine deaminase (EC 4.3.1.19), encoded by k141_37_60 or k141_3_196 or k141_3_197 or k141_8_23. Rhea 22108, 22109; KEGG R00996; MetaNetX MNXR104714.
- 2-Oxobutanoate + Hydroxy ethyl Thiamin diphosphate -> (S)-2-Aceto-2-hydroxybutanoate + Thiamine diphosphate in the cytosol. Isoleucine biosynthesi step i, encoded by k141_3_197 or (k141_3_196 and k141_3_197). MetaNetX MNXR105294.

Genes: k141_3_196, k141_3_197, k141_22_61, k141_39_24, k141_45_51, k141_56_83, k141_30_49, k141_40_27, k141_40_28, k141_20_21, k141_20_60, k141_20_61, k141_37_60, k141_8_23, k141_37_184, k141_46_41